EMBL GEMs Lactonifactor longoviformis DSM 17459: Methylglyoxal Metabolism
Organism: Lactonifactor longoviformis DSM 17459
4 reactions and 8 genes.
The model file names no subsystems; reactions are grouped by the subsystem or pathway that their identifiers have in BiGG, VMH, KEGG or MetaCyc, so a group may be only a fragment of its pathway.

- Dihydroxyacetone phosphate → Methylglyoxal + Phosphate in the cytosol. Methylglyoxal synthase (EC 4.2.3.3), encoded by WP_072849191.1 or WP_072850936.1 or WP_072851476.1 or WP_072852830.1 (can also be spontaneous).
- H+ + Methylglyoxal + NADPH → Acetol + NADP+ in the cytosol. Aldose reductase (methylglyoxal) (EC 1.1.1.-), encoded by WP_072849252.1.
- Reduced glutathione + Methylglyoxal → (R)-S-Lactoylglutathione in the cytosol. Lactoylglutathione lyase (EC 4.4.1.5), encoded by WP_072853418.1 or WP_072853594.1.
- H2O + (R)-S-Lactoylglutathione → Reduced glutathione + H+ + D-Lactate in the cytosol. Hydroxyacylglutathione hydrolase (EC 3.1.2.6), encoded by WP_072848095.1.